Glycerophospholipid metabolism - Corynebacterium sp. Z-1
KEGG pathway core00564
Organism: Corynebacterium sp. Z-1 (Prokaryotes > Bacteria > Actinomycetota > Corynebacterium)
The steps and any description are KEGG's general ones. This genome's genes are matched to them by orthology.
Only part of this genome's gene assignments is listed here.
Class: Metabolism > Lipid metabolism

[Reactions]
- CDP-diacylglycerol => Phosphatidylglycerophosphate. CDP-diacylglycerol + sn-Glycerol 3-phosphate <=> CMP + Phosphatidylglycerophosphate (R01801, EC 2.7.8.5). Catalysed by CDP-diacylglycerol---glycerol-3-phosphate 3-phosphatidyltransferase: pgsA (RIU96_09395).
- Phosphatidylglycerol => Cardiolipin. 2 Phosphatidylglycerol <=> Cardiolipin + Glycerol (R07390, EC 2.7.8.-). Catalysed by cardiolipin synthase A/B: cls (RIU96_00625).
